Gut microbiome atlas model msp_0551: Glycine, serine and threonine metabolism
Organism: [Eubacterium] sp. CAG:192 (metagenomic species pangenome msp_0551)
21 reactions.
The model file names no subsystems; reactions are grouped by the subsystem or pathway that their identifiers have in BiGG, VMH, KEGG or MetaCyc, so a group may be only a fragment of its pathway.

1. ATP:L-aspartate 4-phosphotransferase, EC 2.7.2.4
   ATP + L-Aspartate + H+ ⇌ ADP + 4-Phospho-L-aspartate  (cytosol)

2. L-Aspartate-4-semialdehyde:NADP+ oxidoreductase (phosphorylating), EC 1.2.1.11
   NADP + Phosphate + L-Aspartate4-semialdehyde ⇌ NADPH + 4-Phospho-L-aspartate  (cytosol)

3. L-O-Phosphoserine phosphohydrolase, EC 3.1.3.3
   H2O + phosphoserine → Phosphate + L-Serine + H+  (cytosol)

4. L-serine ammonia-lyase, EC 4.2.1.13, 4.3.1.15, 4.3.1.17, 4.3.1.19
   L-Serine → NH3 + Pyruvate  (cytosol)

5. L-Serine:pyruvate aminotransferase, EC 2.6.1.51
   Pyruvate + L-Serine ⇌ L-Alanine + Hydroxypyruvate  (cytosol)

6. L-Serine:glyoxylate aminotransferase, EC 2.6.1.45
   Glyoxalate + L-Serine ⇌ Glycine + Hydroxypyruvate  (cytosol)

7. Glycine:2-oxoglutarate aminotransferase, EC 2.6.1.4
   2-Oxoglutarate + Glycine ⇌ L-Glutamate + Glyoxalate  (cytosol)

8. 3-Phosphoserine:2-oxoglutarate aminotransferase, EC 2.6.1.52
   2-Oxoglutarate + phosphoserine ⇌ L-Glutamate + 3-Phosphonooxypyruvate  (cytosol)

9. 3-Phospho-D-glycerate:NAD+ 2-oxidoreductase, EC 1.1.1.95
   NADH + H+ + 3-Phosphonooxypyruvate → NAD + 3-Phosphoglycerate  (cytosol)

10. 5,10-Methylenetetrahydrofolate:glycine hydroxymethyltransferase, EC 2.1.2.1
   H2O + Glycine + 5-10-Methylenetetrahydrofolate ⇌ L-Serine + Tetrahydrofolate  (cytosol)

11. L-Serine hydro-lyase (adding indoleglycerol-phosphate), EC 4.2.1.20
   L-Serine + Indoleglycerol phosphate → H2O + L-Tryptophan + Glyceraldehyde3-phosphate  (cytosol)

12. CDPdiacylglycerol:L-serine 3-O-phosphatidyltransferase, EC 2.7.8.8
   L-Serine + CDP-diacylglycerol → CMP + H+ + ps_BS  (cytosol)

13. S-aminomethyldihydrolipoylprotein:(6S)-tetrahydrofolate, EC 2.1.2.10
   Tetrahydrofolate + S-Aminomethyldihydrolipoylprotein ⇌ NH3 + 5-10-Methylenetetrahydrofolate + Dihydrolipolprotein  (cytosol)

14. dihydrolipoylprotein:NAD+ oxidoreductase, EC 1.8.1.4
   NAD + Dihydrolipolprotein ⇌ NADH + H+ + Lipoylprotein  (cytosol)

15. Sarcosine:oxygen oxidoreductase (demethylating), EC 1.5.3.1
   H2O + O2 + Sarcosine → H2O2 + Glycine + Formaldehyde  (cytosol)

16. L-Cystathionine Lysteine-lyase (deaminating), EC 4.4.1.1
   H2O + Cystathionine ⇌ NH3 + L-Cysteine + 2-Oxobutyrate  (cytosol)

17. L-Threonine:NAD+ oxidoreductase, EC 1.1.1.103
   NADH + H+ + L-2-Amino-acetoacetate → NAD + L-Threonine  (cytosol)

18. L-threonine ammonia-lyase, EC 4.3.1.19
   L-Threonine → NH3 + 2-Oxobutyrate  (cytosol)

19. ATP:L-homoserine O-phosphotransferase, EC 2.7.1.39
   ATP + L-Homoserine → ADP + O-Phospho-L-homoserine  (cytosol)

20. O-Phospho-L-homoserine phospho-lyase (adding water), EC 4.2.3.1, 4.2.99.2
   H2O + O-Phospho-L-homoserine → Phosphate + H+ + L-Threonine  (cytosol)

21. L-2,4-diaminobutanoate carboxy-lyase, EC 4.1.1.86
   H+ + L-2,4-Diaminobutyrate → CO2 + 1,3-Propanediamine  (cytosol)